1262893.0 (lanl/friendlyNets): Pyrimidine metabolism
Organism: Eubacterium sp. CAG:786
48 reactions and 32 genes.
The model file names no subsystems; reactions are grouped by the subsystem or pathway that their identifiers have in BiGG, VMH, KEGG or MetaCyc, so a group may be only a fragment of its pathway.

- ATP + CMP + H+ <=> ADP + CDP in the cytosol. ATP:CMP phosphotransferase (EC 2.7.4.14, 2.7.4.25), encoded by CCY18481.1 or CCY17302.1 or CCY17668.1 or CCY17551.1.
- CDP + trdrd => H2O + dCDP + trdox in the cytosol. 2'-Deoxycytidine diphosphate:oxidized-thioredoxin 2'-oxidoreductase (EC 1.17.4.1), no gene assigned.
- dCMP + ATP + H+ <=> dCDP + ADP in the cytosol. ATP:dCMP phosphotransferase (EC 2.7.4.14, 2.7.4.25), encoded by CCY18481.1 or CCY17302.1 or CCY17668.1 or CCY17551.1.
- dCTP + Cytidine <=> CMP + H+ + dCDP in the cytosol. dCTP:cytidine 5'-phosphotransferase (EC 2.7.1.48), encoded by CCY17583.1.
- Uridine + dCTP <=> H+ + UMP + dCDP in the cytosol. dCTP:uridine 5'-phosphotransferase (EC 2.7.1.48), encoded by CCY17583.1.
- dATP + Uridine <=> dADP + H+ + UMP in the cytosol. dATP:uridine 5'-phosphotransferase (EC 2.7.1.48), encoded by CCY17583.1.
- H2O + UMP => Phosphate + Uridine in the cytosol. Uridine 5'-monophosphate phosphohydrolase (EC 3.1.3.5), encoded by CCY17779.1.
- Uridine + TTP => H+ + UMP + dTDP in the cytosol. dTTP:uridine 5'-phosphotransferase (EC 2.7.1.48), encoded by CCY17583.1.
- dGTP + Uridine <=> H+ + UMP + dGDP in the cytosol. dGTP:uridine 5'-phosphotransferase (EC 2.7.1.48), encoded by CCY17583.1.
- ATP + H+ + UMP <=> ADP + UDP in the cytosol. ATP:UMP phosphotransferase (EC 2.7.4.14, 2.7.4.22, 2.7.4.4), encoded by CCY18810.1.
- Uridine + dUTP <=> H+ + UMP + dUDP in the cytosol. dUTP:uridine 5'-phosphotransferase (EC 2.7.1.48), encoded by CCY17583.1.
- dUTP + Cytidine <=> dUDP + CMP + H+ in the cytosol. dUTP:cytidine 5'-phosphotransferase (EC 2.7.1.48), encoded by CCY17583.1.
- ATP + H+ + dUMP <=> ADP + dUDP in the cytosol. ATP:dUMP phosphotransferase (EC 2.7.4.4, 2.7.4.9), encoded by CCY19033.1.
- dGTP + Cytidine <=> CMP + H+ + dGDP in the cytosol. dGTP:cytidine 5'-phosphotransferase (EC 2.7.1.48), encoded by CCY17583.1.
- ATP + H+ + dTMP <=> ADP + dTDP in the cytosol. ATP:dTMP phosphotransferase (EC 2.7.4.12, 2.7.4.13, 2.7.4.9), encoded by CCY19033.1.
- ATP + dTDP => ADP + TTP in the cytosol. ATP:dTDP phosphotransferase (EC 2.7.4.6), no gene assigned.
- TTP + Cytidine => CMP + H+ + dTDP in the cytosol. dTTP:cytidine 5'-phosphotransferase (EC 2.7.1.48), encoded by CCY17583.1.
- UTP + Uridine => UDP + H+ + UMP in the cytosol. UTP:uridine 5'-phosphotransferase (EC 2.7.1.48), encoded by CCY17583.1.
- Phosphate + Uridine <=> Uracil + Ribose 1-phosphate in the cytosol. Uridine:phosphate alpha-D-ribosyltransferase (EC 2.4.2.2, 2.4.2.3), encoded by CCY18077.1.
- Uracil + PRPP => PPi + H+ + UMP in the cytosol. UMP:diphosphate phospho-alpha-D-ribosyltransferase (EC 2.4.2.9), encoded by CCY19538.1 and CCY17019.1.
- Phosphate + Deoxyuridine <=> Uracil + deoxyribose-1-phosphate in the cytosol. deoxyuridine:orthophosphate 2-deoxy-D-ribosyltransferase (EC 2.4.2.1, 2.4.2.23, 2.4.2.3), encoded by CCY20724.1.
- dATP + Cytidine <=> CMP + H+ + dADP in the cytosol. dATP:cytidine 5'-phosphotransferase (EC 2.7.1.48), encoded by CCY17583.1.
- NADPH + H+ + trdox <=> NADP + trdrd in the cytosol. NADPH:oxidized-thioredoxin oxidoreductase (EC 1.6.4.5, 1.8.1.9), encoded by CCY17135.1.
- trdrd + CTP => trdox + H2O + dCTP in the cytosol. 2'-Deoxyuridine 5'-triphosphate:oxydized-thioredoxin 2'-oxidoreductase (EC 1.17.4.2), encoded by CCY17092.1 or CCY17018.1 or CCY18049.1.
- UTP + trdrd => H2O + dUTP + trdox in the cytosol. 2'-Deoxyuridine 5'-triphosphate:oxydized-thioredoxin 2'-oxidoreductase (EC 1.17.4.2), encoded by CCY17092.1 or CCY17018.1 or CCY18049.1.
- H2O + dUTP => PPi + 2 H+ + dUMP in the cytosol. dUTP nucleotidohydrolase (EC 3.6.1.19, 3.6.1.23), encoded by CCY17016.1.
- H2O + dUMP => Deoxyuridine + Phosphate in the cytosol. 2'-Deoxyuridine 5'-monophosphate phosphohydrolase (EC 3.1.3.5), encoded by CCY17779.1.
- 5-10-Methylenetetrahydrofolate + dUMP => dTMP + Dihydrofolate in the cytosol. 5,10-Methylenetetrahydrofolate:dUMP C-methyltransferase (EC 2.1.1.45), encoded by CCY20558.1.
- dTMP + H2O => Thymidine + Phosphate in the cytosol. Thymidylate 5'-phosphohydrolase (EC 3.1.3.35, 3.1.3.5), encoded by CCY17779.1.
- UDP + trdrd => H2O + dUDP + trdox in the cytosol. 2'-Deoxyuridine 5'-diphosphate:oxidized-thioredoxin 2'-oxidoreductase (EC 1.17.4.1), no gene assigned.
- ATP + CDP => ADP + CTP in the cytosol. ATP:CDP phosphotransferase (EC 2.7.4.6), no gene assigned.
- H2O + CTP => PPi + CMP + 2 H+ in the cytosol. CTP diphosphohydrolase (diphosphate-forming) (EC 3.6.1.-, 3.6.1.65, 3.6.1.8), encoded by CCY17388.1.
- H2O + dCMP => Deoxycytidine + Phosphate in the cytosol. 2'-Deoxycytidine 5'-monophosphate phosphohydrolase (EC 3.1.3.-, 3.1.3.5), encoded by CCY17779.1.
- H2O + H+ + dCMP => dUMP + NH3 in the cytosol. dCMP aminohydrolase (EC 3.5.4.12), encoded by CCY20860.1.
- S-Dihydroorotate + H2O <=> N-Carbamoyl-L-aspartate + H+ in the cytosol. (S)-Dihydroorotate amidohydrolase (EC 3.5.2.3), encoded by CCY19536.1.
- H2O + CMP => Phosphate + Cytidine in the cytosol. Cytidine-5'-monophosphate phosphohydrolase (EC 3.1.3.5, 3.1.3.91), encoded by CCY17779.1.
- UppppU + H2O => UTP + H+ + UMP in the cytosol. P1,P4-bis(5'-uridyl)-tetraphosphate uridylohydrolase (EC 3.6.1.17), encoded by CCY18448.1.
- H2O + UTP => PPi + 2 H+ + UMP in the cytosol. Uridine triphosphate pyrophosphohydrolase (EC 3.6.1.19, 3.6.1.8), encoded by CCY17388.1.
- H2O + ATP + L-Glutamine + UTP => ADP + Phosphate + L-Glutamate + CTP + 2 H+ in the cytosol. UTP:L-glutamine amido-ligase (ADP-forming) (EC 6.3.4.2), encoded by CCY20084.1.
- ATP + NH3 + UTP => ADP + Phosphate + CTP + 2 H+ in the cytosol. UTP:ammonia ligase(ADP-forming) (EC 6.3.4.2), encoded by CCY20084.1.
- H2O + 2 ATP + L-Glutamine + H2CO3 => 2 ADP + Phosphate + L-Glutamate + 2 H+ + Carbamoylphosphate in the cytosol. hydrogen-carbonate:L-glutamine amido-ligase (ADP-forming, carbamate-phosphorylating) (EC 6.3.5.5), encoded by (CCY16814.1 or CCY19531.1) and CCY19532.1.
- L-Aspartate + Carbamoylphosphate => Phosphate + H+ + N-Carbamoyl-L-aspartate in the cytosol. Carbamoyl-phosphate:L-aspartate carbamoyltransferase (EC 2.1.3.2), encoded by CCY16899.1.
- NAD + S-Dihydroorotate <=> NADH + H+ + Orotate in the cytosol. (S)-dihydroorotate:NAD+ oxidoreductase (EC 1.3.1.14, 1.3.3.2), encoded by CCY19529.1 or CCY19528.1.
- Orotate + PRPP => PPi + H+ + Orotidylic acid in the cytosol. Orotidine-5'-phosphate:diphosphate phospho-alpha-D-ribosyl-transferase (EC 2.4.2.10), encoded by CCY20236.1.
- Orotidylic acid + H+ => CO2 + UMP in the cytosol. orotidine-5'-phosphate carboxy-lyase (UMP-forming) (EC 4.1.1.23), encoded by CCY19534.1.
- Hydrouracil + H2O => 3-Ureidopropanoate + H+ in the cytosol. 5,6-Dihydrouracil amidohydrolase (EC 3.5.2.2), encoded by CCY18215.1.
- Dihydrothymine + H2O => 3-Ureidoisobutyrate + H+ in the cytosol. 5,6-Dihydrothymine amidohydrolase (EC 3.5.2.2), encoded by CCY18215.1.
- ATP + UDP => ADP + UTP in the cytosol. ATP:UDP phosphotransferase (EC 2.7.4.6), no gene assigned.

Genes: CCY18481.1, CCY17302.1, CCY17668.1, CCY17551.1, CCY17583.1, CCY17779.1, CCY17092.1, CCY17018.1, CCY18049.1, CCY19534.1, CCY20860.1, CCY20236.1, CCY19536.1, CCY17388.1, CCY19538.1, CCY17019.1, CCY20084.1, CCY16899.1, CCY18448.1, CCY16814.1, CCY19531.1, CCY19532.1, CCY18077.1, CCY19529.1, CCY19528.1, CCY19033.1, CCY18215.1, CCY18810.1, CCY20724.1, CCY17016.1, CCY17135.1, CCY20558.1